Transport, periplasmatic in Salmonella enterica subsp enterica serovar Choleraesuis str (part 1 of 2)
Subsystem of AGORA2 Salmonella enterica subsp enterica serovar Choleraesuis str, a genome-scale metabolic model of Salmonella enterica subsp enterica serovar Choleraesuis str, version 2.01. It holds 442 reactions.

- (S)-propane-1,2-diol [extracellular space] <-> (S)-propane-1,2-diol [periplasm]. (S)-propane-1,2-diol diffusion extracellular to periplasm, no gene assigned.
- (S)-propane-1,2-diol [periplasm] <-> (S)-propane-1,2-diol [cytosol]. S-Propane-1,2-diol facilitated transport, periplasmatic, no gene assigned.
- 1,5-Diaminopentane [extracellular space] <-> 1,5-Diaminopentane [periplasm]. 1,5-Diaminopentane diffusion extracellular to periplasm, no gene assigned.
- 1,5-Diaminopentane [cytosol] + H+ [periplasm] + L-lysine [periplasm] <-> 1,5-Diaminopentane [periplasm] + H+ [cytosol] + L-lysine [cytosol]. Lysine/Cadaverine antiporter, periplasmatic, no gene assigned.
- H+ [periplasm] + L-lysine [periplasm] <-> H+ [cytosol] + L-lysine [cytosol]. L-lysine reversible transport via proton symport, periplasmatic, no gene assigned.
- H+ [periplasm] + L-lysine [cytosol] -> H+ [cytosol] + L-lysine [periplasm]. L-lysine transport out via proton antiport (cytoplasm to extracellular), periplasmatic, no gene assigned.
- L-lysine [extracellular space] <-> L-lysine [periplasm]. L-lysine diffusion extracellular to periplasm, no gene assigned.
- 1,5-Diaminopentane [cytosol] -> 1,5-Diaminopentane [periplasm]. 1,5-Diaminopentane (cadaverine) export, periplasmatic, no gene assigned.
- 2-Dehydro-3-deoxy-D-gluconate [extracellular space] <-> 2-Dehydro-3-deoxy-D-gluconate [periplasm]. 2-Dehydro-3-deoxy-D-gluconate diffusion extracellular to periplasm, no gene assigned.
- 2-Dehydro-3-deoxy-D-gluconate [periplasm] + H+ [periplasm] <-> 2-Dehydro-3-deoxy-D-gluconate [cytosol] + H+ [cytosol]. 2-dehydro-3-deoxy-D-gluconate transport via proton symport, reversible, periplasmatic, no gene assigned.
- 2-Demethylmenaquinone 8 [extracellular space] <-> 2-Demethylmenaquinone 8 [periplasm]. 2-Demethylmenaquinone 8 diffusion extracellular to periplasm, no gene assigned.
- 2-Demethylmenaquinone 8 [periplasm] + ATP [cytosol] + H2O [cytosol] -> 2-Demethylmenaquinone 8 [cytosol] + ADP [cytosol] + H+ [cytosol] + phosphate [cytosol]. 2-Demethylmenaquinone 8 uptake via ABC transporter, periplasmatic, no gene assigned.
- (3,4-dihydroxyphenyl)acetate [extracellular space] <-> (3,4-dihydroxyphenyl)acetate [periplasm]. (3,4-dihydroxyphenyl)acetate diffusion extracellular to periplasm, no gene assigned.
- (3,4-dihydroxyphenyl)acetate [periplasm] + H+ [periplasm] <-> (3,4-dihydroxyphenyl)acetate [cytosol] + H+ [cytosol]. (3,4-dihydroxyphenyl)acetate transport in via proton symport reversible, periplasmatic, no gene assigned.
- L-dopa [extracellular space] <-> L-dopa [periplasm]. L-dopa diffusion extracellular to periplasm, no gene assigned.
- L-dopa [periplasm] + Dopamine [cytosol] <-> L-dopa [cytosol] + Dopamine [periplasm]. L-Dopa/Dopamine antiport, periplasmatic, no gene assigned.
- Dopamine [extracellular space] <-> Dopamine [periplasm]. Dopamine diffusion extracellular to periplasm, no gene assigned.
- 3-Hydroxyphenylacetate [extracellular space] <-> 3-Hydroxyphenylacetate [periplasm]. 3-Hydroxyphenylacetate diffusion extracellular to periplasm, no gene assigned.
- 3-Hydroxyphenylacetate [periplasm] + H+ [periplasm] <-> 3-Hydroxyphenylacetate [cytosol] + H+ [cytosol]. 3-Hydroxyphenylacetate transport in via proton symport reversible, periplasmatic, no gene assigned.
- 4-Aminobutanoate [extracellular space] <-> 4-Aminobutanoate [periplasm]. 4-Aminobutanoate diffusion extracellular to periplasm, no gene assigned.
- 4-Aminobutanoate [periplasm] + H+ [periplasm] <-> 4-Aminobutanoate [cytosol] + H+ [cytosol]. Transport of 4-Aminobutyrate  via Proton Symport, Reversible, periplasmatic, no gene assigned.
- (4-hydroxyphenyl)acetaldehyde [extracellular space] <-> (4-hydroxyphenyl)acetaldehyde [periplasm]. (4-hydroxyphenyl)acetaldehyde diffusion extracellular to periplasm, no gene assigned.
- (4-hydroxyphenyl)acetaldehyde [periplasm] + H+ [periplasm] <-> (4-hydroxyphenyl)acetaldehyde [cytosol] + H+ [cytosol]. (4-hydroxyphenyl)acetaldehyde transport in via proton symport reversible, periplasmatic, no gene assigned.
- 5-Aminosalicylic Acid (Mesalamine) [extracellular space] <-> 5-Aminosalicylic Acid (Mesalamine) [periplasm]. 5-aminosalicylic acid (Mesalamine) diffusion extracellular to periplasm, no gene assigned.
- 5-Aminosalicylic Acid (Mesalamine) [periplasm] <-> 5-Aminosalicylic Acid (Mesalamine) [cytosol]. 5-aminosalicylic acid permease, periplasmatic, no gene assigned.
- 5-Fluorouracil [extracellular space] <-> 5-Fluorouracil [periplasm]. 5-Fluorouracil diffusion extracellular to periplasm, no gene assigned.
- 5-Fluorouracil [periplasm] <-> 5-Fluorouracil [cytosol]. 5-Fluorouracil transport via Faciliated Diffusion, periplasmatic, no gene assigned.
- 5-Methylthioadenosine [extracellular space] <-> 5-Methylthioadenosine [periplasm]. 5-Methylthioadenosine diffusion extracellular to periplasm, no gene assigned.
- 5-Methylthioadenosine [periplasm] <-> 5-Methylthioadenosine [cytosol]. Transport of 5-S-Methyl-5-Thioadenosine, periplasmatic, no gene assigned.
- 7-Aminoclonazepam [extracellular space] <-> 7-Aminoclonazepam [periplasm]. 7-Aminoclonazepam diffusion extracellular to periplasm, no gene assigned.
- N-Acetyl-5-Aminosalicylic Acid [cytosol] <-> N-Acetyl-5-Aminosalicylic Acid [periplasm]. N-Acetyl-5-Aminosalicylic Acid permease, periplasmatic, no gene assigned.
- N-Acetyl-5-Aminosalicylic Acid [extracellular space] <-> N-Acetyl-5-Aminosalicylic Acid [periplasm]. N-Acetyl-5-Aminosalicylic Acid diffusion extracellular to periplasm, no gene assigned.
- Acetaldehyde [extracellular space] <-> Acetaldehyde [periplasm]. acetaldehyde diffusion extracellular to periplasm, no gene assigned.
- Acetaldehyde [periplasm] <-> Acetaldehyde [cytosol]. Acetaldehyde Reversible Transport, periplasmatic, no gene assigned.
- N-acetyl-D-glucosamine [extracellular space] <-> N-acetyl-D-glucosamine [periplasm]. N-acetyl-D-glucosamine diffusion extracellular to periplasm, no gene assigned.
- N-acetyl-D-glucosamine [periplasm] + H+ [periplasm] -> N-acetyl-D-glucosamine [cytosol] + H+ [cytosol]. N-acetylglucosamine transport via proton symport irreversible, periplasmatic, no gene assigned.
- N-acetyl-D-glucosamine [periplasm] + Phosphoenolpyruvate [cytosol] -> N-acetyl-D-glucosamine 6-phosphate(2-) [cytosol] + Pyruvate [cytosol]. N-Acetyl-D-glucosamine transport via PEP:Pyr PTS, periplasmatic, no gene assigned.
- H+ [periplasm] + Pyruvate [periplasm] <-> H+ [cytosol] + Pyruvate [cytosol]. Transport of Pyruvate Reversible via Proton Symport, periplasmatic, no gene assigned.
- N-Acetylisoniazid [cytosol] <-> N-Acetylisoniazid [periplasm]. N-Acetylisoniazid permease, periplasmatic, no gene assigned.
- N-Acetylisoniazid [extracellular space] <-> N-Acetylisoniazid [periplasm]. N-Acetylisoniazid diffusion extracellular to periplasm, no gene assigned.
- N-acetylneuraminate [extracellular space] <-> N-acetylneuraminate [periplasm]. N-acetylneuraminate diffusion extracellular to periplasm, no gene assigned.
- N-acetylneuraminate [periplasm] + ATP [cytosol] + H2O [cytosol] -> N-acetylneuraminate [cytosol] + ADP [cytosol] + H+ [cytosol] + phosphate [cytosol]. N-acetylneuraminic acid uptake via ABC transporter, periplasmatic, no gene assigned.
- Acetate [extracellular space] <-> Acetate [periplasm]. acetate diffusion extracellular to periplasm, no gene assigned.
- Acetate [periplasm] <-> Acetate [cytosol]. acetate transporter, periplasmatic, no gene assigned.
- Adenosine [extracellular space] <-> Adenosine [periplasm]. Adenosine diffusion extracellular to periplasm, no gene assigned.
- Adenosine [periplasm] + H+ [periplasm] <-> Adenosine [cytosol] + H+ [cytosol]. Adenosine Transport Cnt3, periplasmatic, no gene assigned.
- Adenosylcobalamin [extracellular space] <-> Adenosylcobalamin [periplasm]. Adenosylcobalamin diffusion extracellular to periplasm, no gene assigned.
- Adenosylcobalamin [periplasm] + ATP [cytosol] + H2O [cytosol] -> Adenosylcobalamin [cytosol] + ADP [cytosol] + H+ [cytosol] + phosphate [cytosol]. Adenosylcobalamin transport via ABC system, periplasmatic, no gene assigned.
- Adenosylcobalamin [cytosol] -> Adenosylcobalamin [periplasm]. Release of B12 by SIMPle Diffusion, periplasmatic, no gene assigned.
- 2-Oxoglutarate [extracellular space] <-> 2-Oxoglutarate [periplasm]. 2-Oxoglutarate diffusion extracellular to periplasm, no gene assigned.
- 2-Oxoglutarate [periplasm] + H+ [periplasm] <-> 2-Oxoglutarate [cytosol] + H+ [cytosol]. 2-oxoglutarate reversible transport via symport, periplasmatic, no gene assigned.
- L-alanyl-L-aspartate [extracellular space] <-> L-alanyl-L-aspartate [periplasm]. L-alanyl-L-aspartate diffusion extracellular to periplasm, no gene assigned.
- L-alanyl-L-aspartate [periplasm] + ATP [cytosol] + H2O [cytosol] -> ADP [cytosol] + L-alanyl-L-aspartate [cytosol] + H+ [cytosol] + phosphate [cytosol]. L-alanyl-L-aspartate transport via ABC system, periplasmatic, no gene assigned.
- L-alanyl-L-glutamine [extracellular space] <-> L-alanyl-L-glutamine [periplasm]. L-alanyl-L-glutamine diffusion extracellular to periplasm, no gene assigned.
- L-alanyl-L-glutamine [periplasm] + ATP [cytosol] + H2O [cytosol] -> ADP [cytosol] + L-alanyl-L-glutamine [cytosol] + H+ [cytosol] + phosphate [cytosol]. L-alanyl-L-glutamine transport via ABC system, periplasmatic, no gene assigned.
- L-alanyl-L-glutamate [extracellular space] <-> L-alanyl-L-glutamate [periplasm]. L-alanyl-L-glutamate diffusion extracellular to periplasm, no gene assigned.
- L-alanyl-L-glutamate [periplasm] + ATP [cytosol] + H2O [cytosol] -> ADP [cytosol] + L-alanyl-L-glutamate [cytosol] + H+ [cytosol] + phosphate [cytosol]. L-alanyl-L-glutamate transport via ABC system, periplasmatic, no gene assigned.
- L-alanylglycine [extracellular space] <-> L-alanylglycine [periplasm]. L-alanylglycine diffusion extracellular to periplasm, no gene assigned.
- L-alanylglycine [periplasm] + ATP [cytosol] + H2O [cytosol] -> ADP [cytosol] + L-alanylglycine [cytosol] + H+ [cytosol] + phosphate [cytosol]. L-alanylglycine transport via ABC system, periplasmatic, no gene assigned.
- L-alanyl-L-histidine [extracellular space] <-> L-alanyl-L-histidine [periplasm]. L-alanyl-L-histidine diffusion extracellular to periplasm, no gene assigned.
- L-alanyl-L-histidine [periplasm] + ATP [cytosol] + H2O [cytosol] -> ADP [cytosol] + L-alanyl-L-histidine [cytosol] + H+ [cytosol] + phosphate [cytosol]. L-alanyl-L-histidine transport via ABC system, periplasmatic, no gene assigned.
- L-alanyl-L-leucine [extracellular space] <-> L-alanyl-L-leucine [periplasm]. L-alanyl-L-leucine diffusion extracellular to periplasm, no gene assigned.
- L-alanyl-L-leucine [periplasm] + ATP [cytosol] + H2O [cytosol] -> ADP [cytosol] + L-alanyl-L-leucine [cytosol] + H+ [cytosol] + phosphate [cytosol]. L-alanyl-L-leucine transport via ABC system, periplasmatic, no gene assigned.
- L-alanyl-L-threonine [extracellular space] <-> L-alanyl-L-threonine [periplasm]. L-alanyl-L-threonine diffusion extracellular to periplasm, no gene assigned.
- L-alanyl-L-threonine [periplasm] + ATP [cytosol] + H2O [cytosol] -> ADP [cytosol] + L-alanyl-L-threonine [cytosol] + H+ [cytosol] + phosphate [cytosol]. L-alanyl-L-threonine transport via ABC system, periplasmatic, no gene assigned.
- D-alanine [extracellular space] <-> D-alanine [periplasm]. D-alanine diffusion extracellular to periplasm, no gene assigned.
- D-alanine [periplasm] + H+ [periplasm] <-> D-alanine [cytosol] + H+ [cytosol]. D-Alanine Transport via Proton Symport, periplasmatic, no gene assigned.
- L-alanine [extracellular space] <-> L-alanine [periplasm]. L-alanine diffusion extracellular to periplasm, no gene assigned.
- L-alanine [periplasm] <-> L-alanine [cytosol]. Transport of Alanine via Pat4, periplasmatic, no gene assigned.
- L-alanine [periplasm] + H+ [periplasm] -> L-alanine [cytosol] + H+ [cytosol]. L-alanine transport in via proton symport, periplasmatic, no gene assigned.
- Allantoin [extracellular space] <-> Allantoin [periplasm]. Allantoin diffusion extracellular to periplasm, no gene assigned.
- Allantoin [periplasm] + H+ [periplasm] <-> Allantoin [cytosol] + H+ [cytosol]. Allatoin transport in via proton symport, periplasmatic, no gene assigned.
- 7-Amino Nitrozepam [extracellular space] <-> 7-Amino Nitrozepam [periplasm]. 7-Amino Nitrozepam diffusion extracellular to periplasm, no gene assigned.
- D-Arabinose [extracellular space] <-> D-Arabinose [periplasm]. D-Arabinose diffusion extracellular to periplasm, no gene assigned.
- D-Arabinose [periplasm] + H+ [periplasm] <-> D-Arabinose [cytosol] + H+ [cytosol]. D-Arabinose transport via proton symport, periplasmatic, no gene assigned.
- L-arabinose [extracellular space] <-> L-arabinose [periplasm]. L-arabinose diffusion extracellular to periplasm, no gene assigned.
- L-arabinose [periplasm] + ATP [cytosol] + H2O [cytosol] -> ADP [cytosol] + L-arabinose [cytosol] + H+ [cytosol] + phosphate [cytosol]. L-arabinose transport via ABC system, periplasmatic (EC 3.6.3.17), no gene assigned.
- Arbutin [extracellular space] <-> Arbutin [periplasm]. Arbutin diffusion extracellular to periplasm, no gene assigned.
- Arbutin [periplasm] + Phosphoenolpyruvate [cytosol] -> Arbutin 6-phosphate [cytosol] + Pyruvate [cytosol]. arbutin transport via PEP:Pyr PTS, periplasmatic, no gene assigned.
- L-arginine [extracellular space] <-> L-arginine [periplasm]. L-arginine diffusion extracellular to periplasm, no gene assigned.
- L-arginine [periplasm] + Ornithine [cytosol] <-> L-arginine [cytosol] + Ornithine [periplasm]. Y+Lat2 Utilized Transport, periplasmatic, no gene assigned.
- ATP [cytosol] + H2O [cytosol] + Ornithine [periplasm] -> ADP [cytosol] + H+ [cytosol] + Ornithine [cytosol] + phosphate [cytosol]. ornithine transport via ABC system, periplasmatic (EC 3.6.3.21), no gene assigned.
- H+ [periplasm] + Ornithine [periplasm] <-> H+ [cytosol] + Ornithine [cytosol]. orntithine reversible transport in via proton symport, periplasmatic, no gene assigned.
- Ornithine [cytosol] + Putrescine [periplasm] <-> Ornithine [periplasm] + Putrescine [cytosol]. putrescine/ornithine antiporter, periplasmatic, no gene assigned.
- Ornithine [extracellular space] <-> Ornithine [periplasm]. Ornithine diffusion extracellular to periplasm, no gene assigned.
- L-aspartate [extracellular space] <-> L-aspartate [periplasm]. L-aspartate diffusion extracellular to periplasm, no gene assigned.
- L-aspartate [periplasm] + ATP [cytosol] + H2O [cytosol] -> ADP [cytosol] + L-aspartate [cytosol] + H+ [cytosol] + phosphate [cytosol]. L-aspartate transport via ABC system, periplasmatic (EC 3.6.3.21), no gene assigned.
- L-aspartate [periplasm] + 2 H+ [periplasm] -> L-aspartate [cytosol] + 2 H+ [cytosol]. Aspartate transport via proton symport (2 H) irreversible, periplasmatic, no gene assigned.
- L-aspartate [periplasm] + 3 H+ [periplasm] -> L-aspartate [cytosol] + 3 H+ [cytosol]. L-asparate transport via proton symport (3 H), periplasmatic, no gene assigned.
- (R)-3-hydroxybutyrate [extracellular space] <-> (R)-3-hydroxybutyrate [periplasm]. (R)-3-hydroxybutyrate diffusion extracellular to periplasm, no gene assigned.
- (R)-3-hydroxybutyrate [periplasm] <-> (R)-3-hydroxybutyrate [cytosol]. Transport of (R)-3-hydroxybutanoate [extraorganism-cytosol](passive), periplasmatic, no gene assigned.
- Benzamide [periplasm] + H+ [periplasm] <-> Benzamide [cytosol] + H+ [cytosol]. Benzamide transport via proton symport, periplasm, no gene assigned.
- benzoate [cytosol] -> benzoate [periplasm]. beta-glucuronidase reaction product export Benzoate, periplasmatic, no gene assigned.
- benzoate [extracellular space] <-> benzoate [periplasm]. benzoate diffusion extracellular to periplasm, no gene assigned.
- chenodeoxycholate [extracellular space] <-> chenodeoxycholate [periplasm]. chenodeoxycholate diffusion extracellular to periplasm, no gene assigned.
- calcium(2+) [extracellular space] <-> calcium(2+) [periplasm]. calcium(2+) diffusion extracellular to periplasm (EC 3.6.3.8), no gene assigned.
- calcium(2+) [periplasm] + H+ [cytosol] -> calcium(2+) [cytosol] + H+ [periplasm]. Calcium transport via proton antiport, irreversible, periplasmatic, no gene assigned.
- Cob(I)alamin [extracellular space] <-> Cob(I)alamin [periplasm]. Cob(I)alamin diffusion extracellular to periplasm, no gene assigned.
- ATP [cytosol] + Cob(I)alamin [periplasm] + H2O [cytosol] -> ADP [cytosol] + Cob(I)alamin [cytosol] + H+ [cytosol] + phosphate [cytosol]. Cob(1)alamin transport via ABC system, periplasmatic (EC 3.6.3.33), no gene assigned.
- Cob(I)alamin [cytosol] -> Cob(I)alamin [periplasm]. Cobalamin secretion, periplasmatic, no gene assigned.
- Cob(II)alamin [extracellular space] <-> Cob(II)alamin [periplasm]. Cob(II)alamin diffusion extracellular to periplasm, no gene assigned.
- ATP [cytosol] + Cob(II)alamin [periplasm] + H2O [cytosol] -> ADP [cytosol] + Cob(II)alamin [cytosol] + H+ [cytosol] + phosphate [cytosol]. Cob(II)alamin transport via ABC system, periplasmatic, no gene assigned.
- ATP [cytosol] + Cadmium [cytosol] + H2O [cytosol] -> ADP [cytosol] + Cadmium [periplasm] + H+ [cytosol] + phosphate [cytosol]. cadmium transport out via ABC system, periplasmatic, no gene assigned.
- Cadmium [extracellular space] <-> Cadmium [periplasm]. Cadmium diffusion extracellular to periplasm, no gene assigned.
- L-cysteinylglycine [extracellular space] <-> L-cysteinylglycine [periplasm]. L-cysteinylglycine diffusion extracellular to periplasm, no gene assigned.
- ATP [cytosol] + L-cysteinylglycine [periplasm] + H2O [cytosol] -> ADP [cytosol] + L-cysteinylglycine [cytosol] + H+ [cytosol] + phosphate [cytosol]. L-cysteinylglycine transport via ABC system, periplasmatic, no gene assigned.
- Chloramphenicol [extracellular space] <-> Chloramphenicol [periplasm]. Chloramphenicol diffusion extracellular to periplasm, no gene assigned.
- Cholate [extracellular space] <-> Cholate [periplasm]. Cholate diffusion extracellular to periplasm, no gene assigned.
- Citrate [extracellular space] <-> Citrate [periplasm]. Citrate diffusion extracellular to periplasm, no gene assigned.
- Citrate [periplasm] + H+ [periplasm] -> Citrate [cytosol] + H+ [cytosol]. citrate transport in via proton symport, periplasmatic, no gene assigned.
- Citrate [periplasm] + Succinate [cytosol] <-> Citrate [cytosol] + Succinate [periplasm]. Citrate transport via succinate antiport, periplasmatic, no gene assigned.
- 2 H+ [periplasm] + Succinate [periplasm] -> 2 H+ [cytosol] + Succinate [cytosol]. succinate transport via proton symport (2 H), periplasmatic, no gene assigned.
- Succinate [cytosol] <-> Succinate [periplasm]. Succinate transport via diffusion, periplasmatic, no gene assigned.
- 3 H+ [periplasm] + Succinate [periplasm] -> 3 H+ [cytosol] + Succinate [cytosol]. Succintate transport via proton symport (3 H), periplasmatic, no gene assigned.
- Succinate [extracellular space] <-> Succinate [periplasm]. Succinate diffusion extracellular to periplasm, no gene assigned.
- Chloride [extracellular space] <-> Chloride [periplasm]. Chloride diffusion extracellular to periplasm, no gene assigned.
- Chloride [periplasm] <-> Chloride [cytosol]. Major Facilitator(MFS) TCDB:2.A.1.14.6, periplasmatic, no gene assigned.
- CO2 [extracellular space] <-> CO2 [periplasm]. carbon dioxide diffusion extracellular to periplasm, no gene assigned.
- CO2 [periplasm] <-> CO2 [cytosol]. CO2 Transporter via Diffusion, periplasmatic, no gene assigned.
- Co2+ [extracellular space] <-> Co2+ [periplasm]. Co2+ diffusion extracellular to periplasm, no gene assigned.
- Co2+ [cytosol] <-> Co2+ [periplasm]. cobalt transport in/out via permease (no H+), periplasmatic, no gene assigned.
- L-Carnitine [extracellular space] <-> L-Carnitine [periplasm]. L-Carnitine diffusion extracellular to periplasm, no gene assigned.
- L-Carnitine [periplasm] + gamma-butyrobetaine [cytosol] <-> L-Carnitine [cytosol] + gamma-butyrobetaine [periplasm]. Carnitine/butyrobetaine antiporter, periplasmatic, no gene assigned.
- gamma-butyrobetaine [extracellular space] <-> gamma-butyrobetaine [periplasm]. gamma-butyrobetaine diffusion extracellular to periplasm, no gene assigned.
- cytosine [extracellular space] <-> cytosine [periplasm]. cytosine diffusion extracellular to periplasm, no gene assigned.
- cytosine [periplasm] + H+ [periplasm] -> cytosine [cytosol] + H+ [cytosol]. cytosine transport in via proton symport, periplasmatic, no gene assigned.
- crotonobetaine [extracellular space] <-> crotonobetaine [periplasm]. crotonobetaine diffusion extracellular to periplasm, no gene assigned.
- crotonobetaine [cytosol] -> crotonobetaine [periplasm]. Crotonobetaine transport, periplasmatic, no gene assigned.
- Cu2+ [extracellular space] <-> Cu2+ [periplasm]. Cu2+ diffusion extracellular to periplasm, no gene assigned.
- ATP [cytosol] + Cu2+ [periplasm] + H2O [cytosol] -> ADP [cytosol] + Cu2+ [cytosol] + H+ [cytosol] + phosphate [cytosol]. Copper transport via ABC system, periplasmatic, no gene assigned.
- ATP [cytosol] + Cu2+ [cytosol] + H2O [cytosol] -> ADP [cytosol] + Cu2+ [periplasm] + H+ [cytosol] + phosphate [cytosol]. Copper export via ATPase, periplasmatic, no gene assigned.
- L-cysteine [extracellular space] <-> L-cysteine [periplasm]. L-cysteine diffusion extracellular to periplasm, no gene assigned.
- L-cysteine [periplasm] + H+ [periplasm] <-> L-cysteine [cytosol] + H+ [cytosol]. L-cysteine reversible transport via proton symport, periplasmatic, no gene assigned.
- Cytidine [extracellular space] <-> Cytidine [periplasm]. Cytidine diffusion extracellular to periplasm, no gene assigned.
- Cytidine [periplasm] + H+ [periplasm] <-> Cytidine [cytosol] + H+ [cytosol]. Cytidine Transport in via Proton Symport, Reversible, periplasmatic, no gene assigned.
- Clonazepam [extracellular space] <-> Clonazepam [periplasm]. Clonazepam diffusion extracellular to periplasm, no gene assigned.
- 2-deoxyadenosine [extracellular space] <-> 2-deoxyadenosine [periplasm]. 2-deoxyadenosine diffusion extracellular to periplasm, no gene assigned.
- 2-deoxyadenosine [periplasm] + H+ [periplasm] <-> 2-deoxyadenosine [cytosol] + H+ [cytosol]. deoxyadenosine transport in via proton symport reversible, periplasmatic, no gene assigned.
- deoxycholic acid [extracellular space] <-> deoxycholic acid [periplasm]. deoxycholic acid diffusion extracellular to periplasm, no gene assigned.
- Deoxycytidine [extracellular space] <-> Deoxycytidine [periplasm]. Deoxycytidine diffusion extracellular to periplasm, no gene assigned.
- Deoxycytidine [periplasm] + H+ [periplasm] <-> Deoxycytidine [cytosol] + H+ [cytosol]. deoxycytidine transport in via proton symport reversible, periplasmatic, no gene assigned.
- Gemcitabine [extracellular space] <-> Gemcitabine [periplasm]. Gemcitabine diffusion extracellular to periplasm, no gene assigned.
- Gemcitabine + H2O + H+ -> 2,2-Difluorodeoxyuridine + Ammonium in the periplasm. Cytidine Deaminase (Gemcitabine), periplasmatic, no gene assigned.
- 2,2-Difluorodeoxyuridine [extracellular space] <-> 2,2-Difluorodeoxyuridine [periplasm]. 2,2-Difluorodeoxyuridine diffusion extracellular to periplasm, no gene assigned.
- glycochenodeoxycholate [extracellular space] <-> glycochenodeoxycholate [periplasm]. glycochenodeoxycholate diffusion extracellular to periplasm, no gene assigned.
- Deoxyguanosine [extracellular space] <-> Deoxyguanosine [periplasm]. Deoxyguanosine diffusion extracellular to periplasm, no gene assigned.
- Deoxyguanosine [periplasm] + H+ [periplasm] -> Deoxyguanosine [cytosol] + H+ [cytosol]. deoxyguanosine transport in via proton symport, periplasmatic, no gene assigned.
- Deoxyinosine [extracellular space] <-> Deoxyinosine [periplasm]. Deoxyinosine diffusion extracellular to periplasm, no gene assigned.
- Deoxyinosine [periplasm] + H+ [periplasm] -> Deoxyinosine [cytosol] + H+ [cytosol]. deoxyinosine transport in via proton symport, periplasmatic, no gene assigned.
- Dimethyl sulfoxide [extracellular space] <-> Dimethyl sulfoxide [periplasm]. Dimethyl sulfoxide diffusion extracellular to periplasm, no gene assigned.
- Dimethyl sulfide [extracellular space] <-> Dimethyl sulfide [periplasm]. Dimethyl sulfide diffusion extracellular to periplasm, no gene assigned.
- 2-deoxy-D-ribose [extracellular space] <-> 2-deoxy-D-ribose [periplasm]. 2-deoxy-D-ribose diffusion extracellular to periplasm, no gene assigned.
- ATP [cytosol] + 2-deoxy-D-ribose [periplasm] + H2O [cytosol] -> ADP [cytosol] + 2-deoxy-D-ribose [cytosol] + H+ [cytosol] + phosphate [cytosol]. Deoxyribose transport via ABC system, periplasmatic, no gene assigned.
- Deoxyuridine [extracellular space] <-> Deoxyuridine [periplasm]. Deoxyuridine diffusion extracellular to periplasm, no gene assigned.
- Deoxyuridine [periplasm] + H+ [periplasm] -> Deoxyuridine [cytosol] + H+ [cytosol]. deoxyuridine transport in via proton symport, periplasmatic, no gene assigned.
- Ethanolamine [extracellular space] <-> Ethanolamine [periplasm]. etha[c] diffusion extracellular to periplasm, no gene assigned.
- Ethanolamine [periplasm] + H+ [periplasm] -> Ethanolamine [cytosol] + H+ [cytosol]. Ethanolamine transport in via proton symport, periplasmatic, no gene assigned.
- Ethanol [extracellular space] <-> Ethanol [periplasm]. ethanol diffusion extracellular to periplasm, no gene assigned.
- Ethanol [periplasm] + H+ [periplasm] <-> Ethanol [cytosol] + H+ [cytosol]. ethanol reversible transport via proton symport, periplasmatic, no gene assigned.
- 5-Fluorocytosine [extracellular space] <-> 5-Fluorocytosine [periplasm]. 5-Fluorocytosine diffusion extracellular to periplasm, no gene assigned.
- 5-Fluorocytosine [periplasm] <-> 5-Fluorocytosine [cytosol]. 5-fluorocytosine transport via Faciliated Diffusion, periplasmatic, no gene assigned.
- Fe2+ [extracellular space] <-> Fe2+ [periplasm]. Fe2+ diffusion extracellular to periplasm, no gene assigned.
- ATP [cytosol] + Fe2+ [periplasm] + H2O [cytosol] -> ADP [cytosol] + Fe2+ [cytosol] + H+ [cytosol] + phosphate [cytosol]. iron (II) transport via ABC system, periplasmatic, no gene assigned.
- Fe3+ [extracellular space] <-> Fe3+ [periplasm]. Fe3+ diffusion extracellular to periplasm, no gene assigned.
- ATP [cytosol] + Fe3+ [periplasm] + H2O [cytosol] -> ADP [cytosol] + Fe3+ [cytosol] + H+ [cytosol] + phosphate [cytosol]. iron (III) transport via ABC system, periplasmatic (EC 3.6.3.30), no gene assigned.
- Ferrichrome [extracellular space] <-> Ferrichrome [periplasm]. Ferrichrome diffusion extracellular to periplasm, no gene assigned.
- ATP [cytosol] + Ferrichrome [periplasm] + H2O [cytosol] -> ADP [cytosol] + Ferrichrome [cytosol] + H+ [cytosol] + phosphate [cytosol]. Ferrichrome transport via ABC module, periplasmatic (EC 3.6.3.34), no gene assigned.
- Formate [extracellular space] <-> Formate [periplasm]. Formate diffusion extracellular to periplasm, no gene assigned.
- Formate [periplasm] + H+ [periplasm] <-> Formate [cytosol] + H+ [cytosol]. formate transport in via proton symport, periplasmatic, no gene assigned.
- D-Fructose [extracellular space] <-> D-Fructose [periplasm]. D-Fructose diffusion extracellular to periplasm, no gene assigned.
- D-Fructose [periplasm] + Phosphoenolpyruvate [cytosol] -> D-Fructose 1-phosphate [cytosol] + Pyruvate [cytosol]. D-fructose transport via PEP:Pyr PTS, periplasmatic, no gene assigned.
- L-Fucose 1-phosphate [extracellular space] <-> L-Fucose 1-phosphate [periplasm]. L-Fucose 1-phosphate diffusion extracellular to periplasm, no gene assigned.
- L-Fucose 1-phosphate [periplasm] + 2 phosphate [cytosol] <-> L-Fucose 1-phosphate [cytosol] + 2 phosphate [periplasm]. Fucose 1-phosphate transport via phosphate antiport, periplasmatic, no gene assigned.
- L-fucose [extracellular space] <-> L-fucose [periplasm]. L-fucose diffusion extracellular to periplasm, no gene assigned.
- 2 L-fucose [periplasm] + H+ [periplasm] <-> 2 L-fucose [cytosol] + H+ [cytosol]. L-fucose transport via proton symport (2 per proton), periplasmatic, no gene assigned.
- Fumarate [extracellular space] <-> Fumarate [periplasm]. Fumarate diffusion extracellular to periplasm, no gene assigned.
- Fumarate [periplasm] + 2 H+ [periplasm] -> Fumarate [cytosol] + 2 H+ [cytosol]. Fumarate transport via proton symport (2 H), periplasmatic, no gene assigned.
- Fumarate [periplasm] + H+ [periplasm] <-> Fumarate [cytosol] + H+ [cytosol]. fumarate reversible transport via symport, periplasmatic, no gene assigned.
- D-Glucose 6-phosphate [extracellular space] <-> D-Glucose 6-phosphate [periplasm]. D-Glucose 6-phosphate diffusion extracellular to periplasm, no gene assigned.
- D-Glucose 6-phosphate [periplasm] + 2 phosphate [cytosol] -> D-Glucose 6-phosphate [cytosol] + 2 phosphate [periplasm]. Glucose-6-phosphate transport via phosphate antiport, periplasmatic, no gene assigned.
- D-Galactonate [extracellular space] <-> D-Galactonate [periplasm]. D-Galactonate diffusion extracellular to periplasm, no gene assigned.
- D-Galactonate [periplasm] + H+ [periplasm] <-> D-Galactonate [cytosol] + H+ [cytosol]. D-galactonate transport via proton symport, reversible, periplasmatic, no gene assigned.
- D-Galactarate [extracellular space] <-> D-Galactarate [periplasm]. D-Galactarate diffusion extracellular to periplasm, no gene assigned.
- D-Galactarate [periplasm] + H+ [periplasm] <-> D-Galactarate [cytosol] + H+ [cytosol]. galactarate transport in via proton symport, periplasmatic, no gene assigned.
- galactitol [extracellular space] <-> galactitol [periplasm]. galactitol diffusion extracellular to periplasm, no gene assigned.
- galactitol [periplasm] + Phosphoenolpyruvate [cytosol] -> Galactitol 1-phosphate [cytosol] + Pyruvate [cytosol]. Galactitol transport via PEP:Pyr PTS, periplasmatic, no gene assigned.
- D-Galacturonate [cytosol] + H+ [cytosol] <-> D-Galacturonate [periplasm] + H+ [periplasm]. galacturonate transport in via proton symport, periplasmatic, no gene assigned.
- D-Galacturonate [extracellular space] <-> D-Galacturonate [periplasm]. D-Galacturonate diffusion extracellular to periplasm, no gene assigned.
- D-Galactose [extracellular space] <-> D-Galactose [periplasm]. D-Galactose diffusion extracellular to periplasm, no gene assigned.
- ATP [cytosol] + D-Galactose [periplasm] + H2O [cytosol] -> ADP [cytosol] + D-Galactose [cytosol] + H+ [cytosol] + phosphate [cytosol]. D-galactose transport via ABC system, periplasmatic (EC 3.6.3.17), no gene assigned.
- D-Galactose [periplasm] + 2 H+ [periplasm] <-> D-Galactose [cytosol] + 2 H+ [cytosol]. D-Galactose Transport via Proton Symport, periplasmatic, no gene assigned.
- D-Glucosamine [extracellular space] <-> D-Glucosamine [periplasm]. D-Glucosamine diffusion extracellular to periplasm, no gene assigned.
- D-Glucosamine [periplasm] + Phosphoenolpyruvate [cytosol] -> D-Glucosamine 6-phosphate [cytosol] + Pyruvate [cytosol]. D-glucosamine transport via PEP:Pyr PTS, periplasmatic, no gene assigned.
- D-Glucosamine [periplasm] + H+ [periplasm] <-> D-Glucosamine [cytosol] + H+ [cytosol]. glucosamine transport (proton symport), periplasmatic, no gene assigned.
- gamma-butyrobetaine [cytosol] -> gamma-butyrobetaine [periplasm]. gamma-butyrobetaine transport, periplasmatic, no gene assigned.
- glycocholate [extracellular space] <-> glycocholate [periplasm]. Glycocholate diffusion extracellular to periplasm, no gene assigned.
- D-gluconate [extracellular space] <-> D-gluconate [periplasm]. D-gluconate diffusion extracellular to periplasm, no gene assigned.
- D-gluconate [periplasm] + H+ [periplasm] <-> D-gluconate [cytosol] + H+ [cytosol]. D-gluconate transport via proton symport, reversible, periplasmatic, no gene assigned.
- D-glucarate(2-) [extracellular space] <-> D-glucarate(2-) [periplasm]. D-glucarate(2-) diffusion extracellular to periplasm, no gene assigned.
- D-glucarate(2-) [periplasm] + H+ [periplasm] <-> D-glucarate(2-) [cytosol] + H+ [cytosol]. glucarate transport in via proton symport, periplasmatic, no gene assigned.
- D-glucuronate [extracellular space] <-> D-glucuronate [periplasm]. D-glucuronate diffusion extracellular to periplasm, no gene assigned.
- D-glucuronate [periplasm] + H+ [periplasm] <-> D-glucuronate [cytosol] + H+ [cytosol]. glucuronate transport in via proton symport, periplasmatic, no gene assigned.
- D-glucose [extracellular space] <-> D-glucose [periplasm]. D-glucose diffusion extracellular to periplasm, no gene assigned.
- ATP [cytosol] + D-glucose [periplasm] + H2O [cytosol] -> ADP [cytosol] + D-glucose [cytosol] + H+ [cytosol] + phosphate [cytosol]. D-glucose transport via ABC system, periplasmatic (EC 3.6.3.17), no gene assigned.
- D-glucose [periplasm] + Phosphoenolpyruvate [cytosol] -> D-Glucose 6-phosphate [cytosol] + Pyruvate [cytosol]. D-glucose transport via PEP:Pyr PTS, periplasmatic, no gene assigned.
- D-glucose [periplasm] + H+ [periplasm] -> D-glucose [cytosol] + H+ [cytosol]. D-glucose transport in via proton symport, periplasmatic, no gene assigned.
- L-glutamine [extracellular space] <-> L-glutamine [periplasm]. L-glutamine diffusion extracellular to periplasm, no gene assigned.
- ATP [cytosol] + L-glutamine [periplasm] + H2O [cytosol] -> ADP [cytosol] + L-glutamine [cytosol] + H+ [cytosol] + phosphate [cytosol]. L-glutamine transport via ABC system, periplasmatic (EC 3.6.3.21), no gene assigned.
- L-glutamate [extracellular space] <-> L-glutamate [periplasm]. L-glutamate diffusion extracellular to periplasm, no gene assigned.
- ATP [cytosol] + L-glutamate [periplasm] + H2O [cytosol] -> ADP [cytosol] + L-glutamate [cytosol] + H+ [cytosol] + phosphate [cytosol]. L-glutamate transport via ABC system, periplasmatic (EC 3.6.3.21), no gene assigned.
- L-glutamate [periplasm] + H+ [periplasm] <-> L-glutamate [cytosol] + H+ [cytosol]. L-glutamate transport via proton symport, reversible, periplasmatic, no gene assigned.
- L-glutamate [periplasm] + Sodium [periplasm] -> L-glutamate [cytosol] + Sodium [cytosol]. Major Facilitator (Mfs) Tcdb:2.A.18.6.3, periplasmatic, no gene assigned.
- Glycyl-L-asparagine [extracellular space] <-> Glycyl-L-asparagine [periplasm]. Glycyl-L-asparagine diffusion extracellular to periplasm, no gene assigned.
- ATP [cytosol] + Glycyl-L-asparagine [periplasm] + H2O [cytosol] -> ADP [cytosol] + Glycyl-L-asparagine [cytosol] + H+ [cytosol] + phosphate [cytosol]. Glycyl-L-asparagine transport via ABC system, periplasmatic, no gene assigned.
- Glycyl-L-aspartate [extracellular space] <-> Glycyl-L-aspartate [periplasm]. Glycyl-L-aspartate diffusion extracellular to periplasm, no gene assigned.
- ATP [cytosol] + Glycyl-L-aspartate [periplasm] + H2O [cytosol] -> ADP [cytosol] + Glycyl-L-aspartate [cytosol] + H+ [cytosol] + phosphate [cytosol]. Glycyl-L-aspartate transport via ABC system, periplasmatic, no gene assigned.
- glycine betaine [extracellular space] <-> glycine betaine [periplasm]. glycine betaine diffusion extracellular to periplasm, no gene assigned.
- ATP [cytosol] + glycine betaine [periplasm] + H2O [cytosol] -> ADP [cytosol] + glycine betaine [cytosol] + H+ [cytosol] + phosphate [cytosol]. Glycine betaine transport via ABC system, periplasmatic, no gene assigned.